Glycerolipid metabolism in Lactobacillus helveticus R0052
Subsystem of Path2Models BMID000000142095, a genome-scale metabolic model of Lactobacillus helveticus R0052. It holds 7 reactions and 8 genes.
The model assigns no subsystems; reactions are grouped by the KEGG pathway of their KEGG reaction, so a group may be only a fragment of its pathway. Arrows are two-way because the pipeline did not curate directions.

1. ATP:(R)-glycerate 3-phosphotransferase (MNXR2756_i), EC 2.7.1.31
   H(+) + 3-phospho-D-glycerate + ADP ⇌ D-glycerate + ATP  (intracellular)
   Genes: R0052_08095

2. UDPglucose:1,2-diacylglycerol 3-D-glucosyltransferase (MNXR57071_i), EC 2.4.1.157
   H(+) + UDP + 3-D-Glucosyl-1,2-diacylglycerol ⇌ UDP-D-glucose(2-) + 1,2-diacyl-sn-glycerol  (intracellular)
   Genes: R0052_02645

3. acyl-CoA:1-acyl-sn-glycerol-3-phosphate 2-O-acyltransferase (MNXR7806_i), EC 2.3.1.51
   a 1,2-diacylglycerol-3-phosphate + CoA ⇌ 1-acyl-sn-glycerol 3-phosphate + acyl-CoA  (intracellular)
   Genes: R0052_04710

4. acyl-CoA:sn-glycerol-3-phosphate 1-O-acyltransferase (MNXR6027_i), EC 2.3.1.15
   CoA + 1-acyl-sn-glycerol 3-phosphate ⇌ acyl-CoA + sn-glycerol 3-phosphate(2-)  (intracellular)
   Genes: R0052_04525 or R0052_05425

5. ATP:glycerol 3-phosphotransferase (MNXR2771_i), EC 2.7.1.30
   H(+) + sn-glycerol 3-phosphate(2-) + ADP ⇌ ATP + alditol  (intracellular)
   Genes: R0052_11325

6. sn-glycerol-3-phosphate phosphohydrolase (MNXR2452_i), EC 3.1.3.21
   H2O + sn-glycerol 3-phosphate(2-) ⇌ alditol + phosphate  (intracellular)
   Genes: R0052_11325

7. ATP:glycerone phosphotransferase (MNXR1537_i), EC 2.7.1.29
   H(+) + ADP + glycerone phosphate ⇌ ATP + glycerone  (intracellular)
   Genes: R0052_02725 or R0052_02730

Genes: R0052_08095, R0052_02645, R0052_04710, R0052_04525, R0052_05425, R0052_02725, R0052_02730, R0052_11325